Model Exported from COBRA Toolbox (emilpaulitz/PCM): Nitrogen metabolism
Organism: Arabidopsis thaliana
8 reactions and 15 genes.

1. ATP:carbamate phosphotransferase, EC 6.3.5.5
   Adenosine 5-triphosphate + Carbamate <=> Adenosine 5-diphosphate + H+, proton + Carbamoyl phosphate  (chloroplast)
   Genes: LOC103696155 or LOC103706983 or lcl_NC_052395.1_prot_XP_008775915.2_216 or lcl_NC_052402.1_prot_XP_008807006.2_359 or lcl_NC_052402.1_prot_XP_008807012.2_360 or lcl_NC_052402.1_prot_XP_008807031.2_361 or lcl_NC_052402.1_prot_XP_038987168.1_362 or lcl_NC_052402.1_prot_XP_038987169.1_363

2. L-glutamate:ferredoxin oxidoreductase (transaminating), EC 1.4.7.1
   alpha-Ketoglutarate, 2-Oxoglutarate + Glutamine + 2 H+, proton + 2 Reduced ferredoxin => 2 Glutamate + 2 Oxidized ferredoxin  (chloroplast)
   Genes: LOC103701654 or lcl_NC_052402.1_prot_XP_038987133.1_229 or lcl_NC_052404.1_prot_XP_008782023.1_353

3. L-glutamate:NADP+ oxidoreductase (deaminating), EC 1.4.1.13, 1.4.1.3, 1.4.1.4
   H2O, water + NADP+ + Glutamate <=> NADPH + Ammonia + alpha-Ketoglutarate, 2-Oxoglutarate + H+, proton  (chloroplast)
   Genes: P28998
   Note: Imported from aragem model, gpr from Uniprot

4. L-glutamate:NAD+ oxidoreductase (transaminating), EC 1.4.1.14
   NADH + alpha-Ketoglutarate, 2-Oxoglutarate + Glutamine + H+, proton => NAD+ + 2 Glutamate  (chloroplast)
   Genes: lcl_NC_052402.1_prot_XP_038987133.1_229

5. L-glutamate:NAD+ oxidoreductase (deaminating), EC 1.4.1.14, 1.4.1.2, 1.4.1.3
   H2O, water + NAD+ + Glutamate <=> NADH + Ammonia + alpha-Ketoglutarate, 2-Oxoglutarate + H+, proton  (chloroplast)
   Genes: GLT1 [At5g53460]
   Note: Imported from aragem model, gpr from Uniprot

6. L-glutamate:NADP+ oxidoreductase (transaminating), EC 1.4.1.13
   NADPH + alpha-Ketoglutarate, 2-Oxoglutarate + Glutamine + H+, proton => NADP+ + 2 Glutamate  (chloroplast)
   Genes: lcl_NC_052402.1_prot_XP_038987133.1_229

7. carbonate hydro-lyase (carbon-dioxide-forming), EC 4.2.1.1
   H+, proton + Bicarbonate <=> H2O, water + CO2, carbon dioxide  (chloroplast)
   Genes: LOC103715836

8. carbon-dioxide:ammonia ligase (ADP-forming,carbamate-phosphorylating), EC 6.3.4.16
   H2O, water + 2 Adenosine 5-triphosphate + CO2, carbon dioxide + Ammonia => 2 Adenosine 5-diphosphate + Orthophosphate + 3 H+, proton + Carbamoyl phosphate  (chloroplast)
   Genes: CARB [At1g29900]
   Note: Imported from aragem model, gpr from Uniprot